A KEGG organism pathway
Organism: Streptococcus agalactiae A909 (serotype Ia) (Prokaryotes > Bacteria > Bacilli > Streptococcus) (part 1 of 2)
Derived from the reference map by orthology, which does not show that the pathway is active here.

Reaction sequence 1
Step 1: GTP <=> 2,5-Diamino-6-(5-phospho-D-ribosylamino)pyrimidin-4(3H)-one. GTP + 4 H2O <=> Formate + 2,5-Diamino-6-(5-phospho-D-ribosylamino)pyrimidin-4(3H)-one + 2 Orthophosphate (R00425, EC 3.5.4.25). Catalysed by 3,4-dihydroxy 2-butanone 4-phosphate synthase / GTP cyclohydrolase II: ribBA (SAK_0874).
Step 2: 2,5-Diamino-6-(5-phospho-D-ribosylamino)pyrimidin-4(3H)-one <=> 5-Amino-6-(5'-phosphoribosylamino)uracil. 2,5-Diamino-6-(5-phospho-D-ribosylamino)pyrimidin-4(3H)-one + H2O <=> 5-Amino-6-(5'-phosphoribosylamino)uracil + Ammonia (R03459, EC 3.5.4.26). Catalysed by diaminohydroxyphosphoribosylaminopyrimidine deaminase / 5-amino-6-(5-phosphoribosylamino)uracil reductase: ribD (SAK_0872).
Step 3: 5-Amino-6-(5'-phosphoribosylamino)uracil <=> 5-Amino-6-(5'-phospho-D-ribitylamino)uracil. 5-Amino-6-(5'-phospho-D-ribitylamino)uracil + NADP+ <=> 5-Amino-6-(5'-phosphoribosylamino)uracil + NADPH + H+ (R03458, EC 1.1.1.193). Catalysed by diaminohydroxyphosphoribosylaminopyrimidine deaminase / 5-amino-6-(5-phosphoribosylamino)uracil reductase: ribD.
Step 4: 5-Amino-6-(5'-phospho-D-ribitylamino)uracil <=> 5-Amino-6-(1-D-ribitylamino)uracil. 5-Amino-6-(5'-phospho-D-ribitylamino)uracil + H2O <=> 5-Amino-6-(1-D-ribitylamino)uracil + Orthophosphate (R07280, EC 3.1.3.104). Catalysed by 5-amino-6-(5-phospho-D-ribitylamino)uracil phosphatase: SAK_0436.
Step 5: New starting compound: D-Ribulose 5-phosphate <=> L-3,4-Dihydroxybutan-2-one 4-phosphate. D-Ribulose 5-phosphate <=> L-3,4-Dihydroxybutan-2-one 4-phosphate + Formate (R07281, EC 4.1.99.12). Catalysed by 3,4-dihydroxy 2-butanone 4-phosphate synthase / GTP cyclohydrolase II: ribBA.
Step 6: 5-Amino-6-(1-D-ribitylamino)uracil + L-3,4-Dihydroxybutan-2-one 4-phosphate <=> 6,7-Dimethyl-8-(D-ribityl)lumazine. 5-Amino-6-(1-D-ribitylamino)uracil + L-3,4-Dihydroxybutan-2-one 4-phosphate <=> 6,7-Dimethyl-8-(D-ribityl)lumazine + 2 H2O + Orthophosphate (R04457, EC 2.5.1.78). Catalysed by 6,7-dimethyl-8-ribityllumazine synthase: ribE (SAK_0875).
Step 7: 6,7-Dimethyl-8-(D-ribityl)lumazine <=> Riboflavin. 2 6,7-Dimethyl-8-(D-ribityl)lumazine <=> Riboflavin + 5-Amino-6-(1-D-ribitylamino)uracil (R00066, EC 2.5.1.9). Catalysed by riboflavin synthase: ribE (SAK_0873).
Step 8: Riboflavin <=> FMN. ATP + Riboflavin <=> ADP + FMN (R00549, EC 2.7.1.26). Catalysed by riboflavin kinase / FMN adenylyltransferase: ribF (SAK_1092).
Step 9: FMN <=> FAD. ATP + FMN <=> Diphosphate + FAD (R00161, EC 2.7.7.2). Catalysed by riboflavin kinase / FMN adenylyltransferase: ribF.

Reaction sequence 2
Step 1: L-Aspartate <=> 4-Phospho-L-aspartate. ATP + L-Aspartate <=> ADP + 4-Phospho-L-aspartate (R00480, EC 2.7.2.4). Catalysed by aspartate kinase: SAK_0414.
Step 2: 4-Phospho-L-aspartate <=> L-Aspartate 4-semialdehyde. L-Aspartate 4-semialdehyde + Orthophosphate + NADP+ <=> 4-Phospho-L-aspartate + NADPH + H+ (R02291, EC 1.2.1.11). Catalysed by aspartate-semialdehyde dehydrogenase: asd (SAK_1141).
Step 3: L-Aspartate 4-semialdehyde <=> L-Homoserine. L-Homoserine + NAD+ <=> L-Aspartate 4-semialdehyde + NADH + H+ (R01773, EC 1.1.1.3). Catalysed by homoserine dehydrogenase: hom (SAK_1205). Alternatively: L-Homoserine + NADP+ <=> L-Aspartate 4-semialdehyde + NADPH + H+ (R01775, EC 1.1.1.3). Catalysed by homoserine dehydrogenase: hom.
Step 4: L-Homoserine <=> O-Phospho-L-homoserine. ATP + L-Homoserine <=> ADP + O-Phospho-L-homoserine (R01771, EC 2.7.1.39). Catalysed by homoserine kinase: thrB (SAK_1204).
Step 5: O-Phospho-L-homoserine <=> L-Threonine. O-Phospho-L-homoserine + H2O <=> L-Threonine + Orthophosphate (R01466, EC 4.2.3.1). Catalysed by threonine synthase: thrC (SAK_0088).

Reaction sequence 3
Step 1: D-Glucose 1-phosphate <=> dTDP-glucose. dTTP + D-Glucose 1-phosphate <=> Diphosphate + dTDP-glucose (R02328, EC 2.7.7.24). Catalysed by glucose-1-phosphate thymidylyltransferase: rfbA (SAK_1287).
Step 2: dTDP-glucose <=> dTDP-4-oxo-6-deoxy-D-glucose. dTDP-glucose <=> dTDP-4-oxo-6-deoxy-D-glucose + H2O (R06513, EC 4.2.1.46). Catalysed by dTDP-glucose 4,6-dehydratase: rfbB (SAK_1285).
Step 3: dTDP-4-oxo-6-deoxy-D-glucose <=> dTDP-4-dehydro-beta-L-rhamnose (R06514, EC 5.1.3.13). Catalysed by dTDP-4-dehydrorhamnose 3,5-epimerase: rmlC (SAK_1286).
Step 4: dTDP-4-dehydro-beta-L-rhamnose <=> dTDP-L-rhamnose. dTDP-L-rhamnose + NADP+ <=> dTDP-4-dehydro-beta-L-rhamnose + NADPH + H+ (R02777, EC 1.1.1.133). Catalysed by dTDP-4-dehydrorhamnose reductase: rfbD (SAK_1459).

Reaction sequence 4
Step 1: Dimethylallyl diphosphate + Isopentenyl diphosphate <=> Geranyl diphosphate. Dimethylallyl diphosphate + Isopentenyl diphosphate <=> Diphosphate + Geranyl diphosphate (R01658, EC 2.5.1.1). Catalysed by geranylgeranyl diphosphate synthase, type II: SAK_0599.
Step 2: Geranyl diphosphate + Isopentenyl diphosphate <=> trans,trans-Farnesyl diphosphate. Geranyl diphosphate + Isopentenyl diphosphate <=> Diphosphate + trans,trans-Farnesyl diphosphate (R02003, EC 2.5.1.10). Catalysed by geranylgeranyl diphosphate synthase, type II: SAK_0599.
Step 3: trans,trans-Farnesyl diphosphate + Isopentenyl diphosphate <=> Geranylgeranyl diphosphate. trans,trans-Farnesyl diphosphate + Isopentenyl diphosphate <=> Diphosphate + Geranylgeranyl diphosphate (R02061, EC 2.5.1.29). Catalysed by geranylgeranyl diphosphate synthase, type II: SAK_0599.

Reaction sequence 5
Step 1: L-Serine <=> O-Acetyl-L-serine. L-Serine + Acetyl-CoA <=> O-Acetyl-L-serine + CoA (R00586, EC 2.3.1.30). Catalysed by serine O-acetyltransferase: cysE (SAK_0268).
Step 2: O-Acetyl-L-serine + Hydrogen sulfide <=> L-Cysteine. O-Acetyl-L-serine + Hydrogen sulfide <=> L-Cysteine + Acetate (R00897, EC 2.5.1.47). Catalysed by cysteine synthase: SAK_0404.

Reaction sequence 6 (genes listed for only part of it)
Step 1: Phosphoenolpyruvate + D-Erythrose 4-phosphate <=> 2-Dehydro-3-deoxy-D-arabino-heptonate 7-phosphate. Phosphoenolpyruvate + D-Erythrose 4-phosphate + H2O <=> 2-Dehydro-3-deoxy-D-arabino-heptonate 7-phosphate + Orthophosphate (R01826, EC 2.5.1.54). Catalysed by 3-deoxy-7-phosphoheptulonate synthase: SAK_1698.
Step 2: 2-Dehydro-3-deoxy-D-arabino-heptonate 7-phosphate <=> 3-Dehydroquinate. 2-Dehydro-3-deoxy-D-arabino-heptonate 7-phosphate <=> 3-Dehydroquinate + Orthophosphate (R03083, EC 4.2.3.4). Catalysed by 3-dehydroquinate synthase: aroB (SAK_1411).
Step 3: 3-Dehydroquinate <=> 3-Dehydroshikimate. 3-Dehydroquinate <=> 3-Dehydroshikimate + H2O (R03084, EC 4.2.1.10). Catalysed by 3-dehydroquinate dehydratase I: aroD (SAK_1412).
Step 4: 3-Dehydroshikimate <=> Shikimate. Reaction R02413. No gene is listed for this step.
Step 5: Shikimate <=> Shikimate 3-phosphate. ATP + Shikimate <=> ADP + Shikimate 3-phosphate (R02412, EC 2.7.1.71). Catalysed by shikimate kinase: aroK (SAK_0716).
Step 6: Shikimate 3-phosphate <=> 5-O-(1-Carboxyvinyl)-3-phosphoshikimate. Phosphoenolpyruvate + Shikimate 3-phosphate <=> Orthophosphate + 5-O-(1-Carboxyvinyl)-3-phosphoshikimate (R03460, EC 2.5.1.19). Catalysed by 3-phosphoshikimate 1-carboxyvinyltransferase: aroA (SAK_0715).
Step 7: 5-O-(1-Carboxyvinyl)-3-phosphoshikimate <=> Chorismate. 5-O-(1-Carboxyvinyl)-3-phosphoshikimate <=> Chorismate + Orthophosphate (R01714, EC 4.2.3.5). Catalysed by chorismate synthase: aroC (SAK_1410).

Reaction sequence 7 (genes listed for only part of it)
Step 1: Acetyl-CoA <=> Acetoacetyl-CoA. 2 Acetyl-CoA <=> CoA + Acetoacetyl-CoA (R00238, EC 2.3.1.9). Catalysed by acetyl-CoA C-acetyltransferase: SAK_0568.
Step 2: Acetoacetyl-CoA + Acetyl-CoA <=> (S)-3-Hydroxy-3-methylglutaryl-CoA. (S)-3-Hydroxy-3-methylglutaryl-CoA + CoA <=> Acetyl-CoA + H2O + Acetoacetyl-CoA (R01978, EC 2.3.3.10). Catalysed by hydroxymethylglutaryl-CoA synthase: SAK_1347.
Step 3: (S)-3-Hydroxy-3-methylglutaryl-CoA <=> (R)-Mevalonate. Reaction R02082. No gene is listed for this step.
Step 4: (R)-Mevalonate <=> (R)-5-Phosphomevalonate. ATP + (R)-Mevalonate <=> ADP + (R)-5-Phosphomevalonate (R02245, EC 2.7.1.36). Catalysed by mevalonate kinase: mvk (SAK_1357).
Step 5: (R)-5-Phosphomevalonate <=> (R)-5-Diphosphomevalonate. ATP + (R)-5-Phosphomevalonate <=> ADP + (R)-5-Diphosphomevalonate (R03245, EC 2.7.4.2). Catalysed by phosphomevalonate kinase: SAK_1355.
Step 6: (R)-5-Diphosphomevalonate <=> Isopentenyl diphosphate. ATP + (R)-5-Diphosphomevalonate <=> ADP + Orthophosphate + Isopentenyl diphosphate + CO2 (R01121, EC 4.1.1.33). Catalysed by diphosphomevalonate decarboxylase: mvaD (SAK_1356).
Step 7: Isopentenyl diphosphate <=> Dimethylallyl diphosphate (R01123, EC 5.3.3.2). Catalysed by isopentenyl-diphosphate Delta-isomerase: fni (SAK_1354).

Reaction sequence 8 (genes listed for only part of it)
Step 1: Ammonia <=> L-Glutamine. ATP + L-Glutamate + Ammonia <=> ADP + Orthophosphate + L-Glutamine (R00253, EC 6.3.1.2). Catalysed by glutamine synthetase: glnA (SAK_1785).
Step 2: L-Glutamine <=> Carbamoyl phosphate. 2 ATP + L-Glutamine + HCO3- + H2O <=> 2 ADP + Orthophosphate + L-Glutamate + Carbamoyl phosphate (R00575, EC 6.3.5.5). Catalysed by carbamoyl-phosphate synthase large subunit: carB (SAK_1132), SAK_1395; carbamoyl-phosphate synthase small subunit: carA (SAK_1133), carA (SAK_1396).
Step 3: Carbamoyl phosphate <=> L-Citrulline. Carbamoyl phosphate + L-Ornithine <=> Orthophosphate + L-Citrulline (R01398, EC 2.1.3.3). Catalysed by ornithine carbamoyltransferase: argF (SAK_2065), argF (SAK_2123).
Step 4: L-Citrulline <=> N-(L-Arginino)succinate. ATP + L-Citrulline + L-Aspartate <=> AMP + Diphosphate + N-(L-Arginino)succinate (R01954, EC 6.3.4.5). Catalysed by argininosuccinate synthase: argG (SAK_0176).
Step 5: N-(L-Arginino)succinate <=> L-Arginine. N-(L-Arginino)succinate <=> Fumarate + L-Arginine (R01086, EC 4.3.2.1). Catalysed by argininosuccinate lyase: argH (SAK_0177).
Step 6: L-Arginine <=> CO2 + Ammonia. Reaction R13308. No gene is listed for this step.

Reaction sequence 9 (genes listed for only part of it)
Step 1: D-Glucose 1-phosphate <=> ADP-glucose. ATP + D-Glucose 1-phosphate <=> Diphosphate + ADP-glucose (R00948, EC 2.7.7.27). Catalysed by glucose-1-phosphate adenylyltransferase: glgC (SAK_0977), glgD (SAK_0978).
Step 2: ADP-glucose <=> Amylose. ADP-glucose + Amylose <=> ADP + Amylose (R02421, EC 2.4.1.21). Catalysed by starch synthase: glgA (SAK_0979).
Step 3: Amylose <=> Starch (R02110, EC 2.4.1.18). Catalysed by 1,4-alpha-glucan branching enzyme: glgB (SAK_0976).
Step 4: Starch <=> Maltodextrin. Reaction R11261. No gene is listed for this step.
Step 5: Maltodextrin <=> 1-alpha-D-[(1->4)-alpha-D-Glucosyl](n-1)-alpha-D-glucopyranoside. Reaction R01824. No gene is listed for this step.
Step 6: 1-alpha-D-[(1->4)-alpha-D-Glucosyl](n-1)-alpha-D-glucopyranoside <=> alpha,alpha-Trehalose. Reaction R11256. No gene is listed for this step.

Further reactions
  (S)-3-Hydroxy-3-methylglutaryl-CoA <=> (R)-Mevalonate. (R)-Mevalonate + CoA + 2 NAD+ <=> (S)-3-Hydroxy-3-methylglutaryl-CoA + 2 NADH + 2 H+ (R02081, EC 1.1.1.88). Catalysed by hydroxymethylglutaryl-CoA reductase: SAK_1348.
  Pyruvate <=> (S)-2-Acetolactate. (S)-2-Acetolactate + CO2 <=> 2 Pyruvate (R00226, EC 2.2.1.6). Catalysed by acetolactate synthase I/II/III large subunit: budB (SAK_1279).
  3-Methyl-2-oxobutanoic acid <=> L-Valine. L-Valine + 2-Oxoglutarate <=> 3-Methyl-2-oxobutanoic acid + L-Glutamate (R01214, EC 2.6.1.42). Catalysed by branched-chain amino acid aminotransferase: ilvE (SAK_1241).
  2-Oxobutanoate <=> (S)-2-Aceto-2-hydroxybutanoate. Pyruvate + 2-Oxobutanoate <=> (S)-2-Aceto-2-hydroxybutanoate + CO2 (R08648, EC 2.2.1.6). Catalysed by acetolactate synthase I/II/III large subunit: budB.
  (S)-3-Methyl-2-oxopentanoic acid <=> L-Isoleucine. L-Isoleucine + 2-Oxoglutarate <=> (S)-3-Methyl-2-oxopentanoic acid + L-Glutamate (R02199, EC 2.6.1.42). Catalysed by branched-chain amino acid aminotransferase: ilvE.
  L-Histidinol phosphate <=> L-Histidinol. L-Histidinol phosphate + H2O <=> L-Histidinol + Orthophosphate (R03013, EC 3.1.3.15). Catalysed by histidinol-phosphatase (PHP family): SAK_1303.
  Glycine <=> L-Serine. 5,10-Methylenetetrahydrofolate + Glycine + H2O <=> Tetrahydrofolate + L-Serine (R00945, EC 2.1.2.1). Catalysed by glycine hydroxymethyltransferase: glyA (SAK_1160).
  Glycine <=> Ammonia. Glycine + Tetrahydrofolate + NAD+ <=> 5,10-Methylenetetrahydrofolate + Ammonia + CO2 + NADH + H+ (R01221, EC 1.4.1.27). Catalysed by dihydrolipoyl dehydrogenase: SAK_1004.
  1,4-Dihydroxy-2-naphthoate + all-trans-Polyprenyl diphosphate <=> Demethylmenaquinol. all-trans-Polyprenyl diphosphate + 1,4-Dihydroxy-2-naphthoate <=> Demethylmenaquinol + Diphosphate + CO2 (R10757, EC 2.5.1.74). Catalysed by 1,4-dihydroxy-2-naphthoate polyprenyltransferase: SAK_1752.
  D-Fructose 6-phosphate <=> D-Mannose 6-phosphate. D-Mannose 6-phosphate <=> D-Fructose 6-phosphate (R00772, EC 5.3.1.8). Catalysed by mannose-6-phosphate isomerase: manA (SAK_1700).
  2-C-Methyl-D-erythritol 4-phosphate <=> 4-(Cytidine 5'-diphospho)-2-C-methyl-D-erythritol. 2-C-Methyl-D-erythritol 4-phosphate + CTP <=> 4-(Cytidine 5'-diphospho)-2-C-methyl-D-erythritol + Diphosphate (R05633, EC 2.7.7.60). Catalysed by 2-C-methyl-D-erythritol 4-phosphate cytidylyltransferase: ispD (SAK_1452).
  4-(Cytidine 5'-diphospho)-2-C-methyl-D-erythritol <=> 2-Phospho-4-(cytidine 5'-diphospho)-2-C-methyl-D-erythritol. 4-(Cytidine 5'-diphospho)-2-C-methyl-D-erythritol + ATP <=> 2-Phospho-4-(cytidine 5'-diphospho)-2-C-methyl-D-erythritol + ADP (R05634, EC 2.7.1.148). Catalysed by 4-diphosphocytidyl-2-C-methyl-D-erythritol kinase: ispE (SAK_0216).
  Anthraniloyl-CoA <=> 2-Methylquinolin-4-ol. Anthraniloyl-CoA + 2 Malonyl-CoA <=> 2-Methylquinolin-4-ol + 3 CO2 + 3 CoA (R12049, EC 2.3.1.-). Catalysed by acyl carrier protein: SAK_0056, acpP (SAK_0419), SAK_0793.
  L-Methionine <=> S-Adenosyl-L-methionine. Orthophosphate + Diphosphate + S-Adenosyl-L-methionine <=> ATP + L-Methionine + H2O (R00177, EC 2.5.1.6). Catalysed by S-adenosylmethionine synthetase: metK (SAK_0736), metK (SAK_0954).
  Chorismate <=> Anthranilate. Chorismate + Ammonia <=> Anthranilate + Pyruvate + H2O (R00985, EC 4.1.3.27). Catalysed by anthranilate synthase component II: SAK_0563.
  Chorismate <=> Anthranilate. Chorismate + L-Glutamine <=> Anthranilate + Pyruvate + L-Glutamate (R00986, EC 4.1.3.27). Catalysed by anthranilate synthase component II: SAK_0563.
  2-Dehydropantoate <=> (R)-Pantoate. (R)-Pantoate + NADP+ <=> 2-Dehydropantoate + NADPH + H+ (R02472, EC 1.1.1.169). Catalysed by 2-dehydropantoate 2-reductase: panE (SAK_1382).
  Chorismate <=> Prephenate (R01715, EC 5.4.99.5). Catalysed by chorismate mutase: SAK_0690.
  trans,trans-Farnesyl diphosphate <=> di-trans,poly-cis-Undecaprenyl diphosphate. trans,trans-Farnesyl diphosphate + 8 Isopentenyl diphosphate <=> di-trans,poly-cis-Undecaprenyl diphosphate + 8 Diphosphate (R06447, EC 2.5.1.31). Catalysed by undecaprenyl diphosphate synthase: uppS (SAK_1874).
  Acyl-carrier protein + Malonyl-CoA <=> Malonyl-[acyl-carrier protein]. Malonyl-CoA + Acyl-carrier protein <=> CoA + Malonyl-[acyl-carrier protein] (R01626, EC 2.3.1.39). Catalysed by [acyl-carrier-protein] S-malonyltransferase: fabD (SAK_0421).
  Acetyl-CoA <=> Malonyl-CoA. ATP + Acetyl-CoA + HCO3- <=> ADP + Orthophosphate + Malonyl-CoA (R00742, EC 6.4.1.2). Catalysed by acetyl-CoA carboxylase, biotin carboxylase subunit: accC (SAK_0426); acetyl-CoA carboxylase carboxyl transferase subunit alpha: accA (SAK_0428); acetyl-CoA carboxylase carboxyl transferase subunit beta: accD (SAK_0427); acetyl-CoA carboxylase biotin carboxyl carrier protein: accB (SAK_0424).
  Malonyl-CoA <=> Dodecanoyl-[acyl-carrier protein]. Malonyl-CoA + Acetyl-CoA <=> Dodecanoyl-[acyl-carrier protein] (R11671). Catalysed by 3-oxoacyl-[acyl-carrier protein] reductase: fabG (SAK_0422), SAK_1566; [acyl-carrier-protein] S-malonyltransferase: fabD.
  Phosphoenolpyruvate + Glycerone <=> Pyruvate + Glycerone phosphate (R01012, EC 2.7.1.121). Catalysed by phosphoenolpyruvate---glycerone phosphotransferase subunit DhaK: SAK_1662.
  Pyruvate <=> Phosphoenolpyruvate. ATP + Pyruvate <=> ADP + Phosphoenolpyruvate (R00200, EC 2.7.1.40). Catalysed by pyruvate kinase: pyk (SAK_1037).
  Pyruvate <=> Acetyl-CoA. Pyruvate + CoA + NAD+ <=> Acetyl-CoA + CO2 + NADH + H+ (R00209, EC 1.2.1.104). Catalysed by pyruvate dehydrogenase E1 component subunit alpha: SAK_1001; pyruvate dehydrogenase E1 component subunit beta: SAK_1002; dihydrolipoyl dehydrogenase: SAK_1004; pyruvate dehydrogenase E2 component (dihydrolipoyllysine-residue acetyltransferase): SAK_1003.
  Dimethylallyl diphosphate <=> tRNA containing 6-isopentenyladenosine. Dimethylallyl diphosphate + tRNA adenine <=> Diphosphate + tRNA containing 6-isopentenyladenosine (R01122, EC 2.5.1.75). Catalysed by tRNA dimethylallyltransferase: miaA (SAK_1299).
  (S)-2-Acetolactate <=> (R)-Acetoin. (S)-2-Acetolactate <=> (R)-Acetoin + CO2 (R02948, EC 4.1.1.5). Catalysed by acetolactate decarboxylase: budA (SAK_1278).
  Diacetyl <=> (S)-Acetoin. Diacetyl + NADH + H+ <=> (S)-Acetoin + NAD+ (R09078, EC 1.1.1.304). Catalysed by meso-butanediol dehydrogenase / (S,S)-butanediol dehydrogenase / diacetyl reductase: SAK_0674.
  L-Valine <=> 3-Methyl-2-oxobutanoic acid. L-Valine + Pyruvate <=> 3-Methyl-2-oxobutanoic acid + L-Alanine (R01215, EC 2.6.1.66). Catalysed by alanine-synthesizing transaminase: SAK_1688.
  2-Oxoglutarate <=> Succinyl-CoA. 2-Oxoglutarate + CoA + NAD+ <=> Succinyl-CoA + CO2 + NADH + H+ (R08549, EC 1.2.1.105). Catalysed by dihydrolipoyl dehydrogenase: SAK_1004.
  L-Glutamate <=> L-Glutamyl 5-phosphate. ATP + L-Glutamate <=> ADP + L-Glutamyl 5-phosphate (R00239, EC 2.7.2.11). Catalysed by glutamate 5-kinase: proB (SAK_0355).
  3-Phospho-D-glycerate <=> 3-Phospho-D-glyceroyl phosphate. ATP + 3-Phospho-D-glycerate <=> ADP + 3-Phospho-D-glyceroyl phosphate (R01512, EC 2.7.2.3). Catalysed by phosphoglycerate kinase: pgk (SAK_1788).
  3-Phospho-D-glycerate <=> 3-Phosphonooxypyruvate. 3-Phospho-D-glycerate + NAD+ <=> 3-Phosphonooxypyruvate + NADH + H+ (R01513, EC 1.1.1.95). Catalysed by D-3-phosphoglycerate dehydrogenase / 2-oxoglutarate reductase: SAK_1584.
  L-Serine <=> Pyruvate. L-Serine <=> Pyruvate + Ammonia (R00220, EC 4.3.1.17). Catalysed by L-serine dehydratase: sdhB (SAK_2103), sdhA (SAK_2104).
  L-Serine <=> O-Phospho-L-serine. O-Phospho-L-serine + H2O <=> L-Serine + Orthophosphate (R00582, EC 3.1.3.3). Catalysed by phosphoserine phosphatase: serB (SAK_0710).

The pathway described above: Biosynthesis of secondary metabolites - Streptococcus agalactiae A909 (serotype Ia)
KEGG pathway sak01110
Class: Pathway map
